Phenylalanine, tyrosine and tryptophan biosynthesis in Helicobacter pylori 26695
Subsystem of Helicobacter pylori 26695 SEED model (ModelSEED/ProjectNotebooks), a genome-scale metabolic model of Helicobacter pylori 26695. It holds 17 reactions and 13 genes.
The model file names no subsystems; reactions are grouped by the subsystem or pathway that their identifiers have in BiGG, VMH, KEGG or MetaCyc, so a group may be only a fragment of its pathway.

1. ATP:shikimate 3-phosphotransferase, EC 2.7.1.71
   ATP + Shikimate => ADP + 3-phosphoshikimate  (cytosol)
   Genes: peg.154

2. Phosphoenolpyruvate:3-phosphoshikimate, EC 2.5.1.19
   Phosphoenolpyruvate + 3-phosphoshikimate <=> Phosphate + H+ + 5-O--1-Carboxyvinyl-3-phosphoshikimate  (cytosol)
   Genes: peg.397

3. 5-O-(1-Carboxyvinyl)-3-phosphoshikimate phosphate-lyase, EC 4.2.3.5
   5-O--1-Carboxyvinyl-3-phosphoshikimate => Phosphate + H+ + Chorismate  (cytosol)
   Genes: peg.655

4. Chorismate pyruvate-lyase (amino-accepting), EC 4.1.3.27
   NH3 + Chorismate => H2O + Pyruvate + H+ + Anthranilate  (cytosol)
   Genes: peg.1270

5. N-(5-Phospho-D-ribosyl)anthranilate:pyrophosphate, EC 2.4.2.18
   Anthranilate + PRPP => PPi + N-5-phosphoribosyl-anthranilate  (cytosol)
   Genes: peg.1268

6. N-(5-Phospho-beta-D-ribosyl)anthranilate ketol-isomerase, EC 5.3.1.24
   N-5-phosphoribosyl-anthranilate => 1-(2-carboxyphenylamino)-1-deoxyribulose 5-phosphate  (cytosol)
   Genes: peg.1267

7. 1-(2-Carboxyphenylamino)-1-deoxy-D-ribulose-5-phosphate, EC 4.1.1.48
   H+ + 1-(2-carboxyphenylamino)-1-deoxyribulose 5-phosphate => H2O + CO2 + Indoleglycerol phosphate  (cytosol)
   Genes: peg.1267

8. (1S,2R)-1-C-(indol-3-yl)glycerol 3-phosphate, EC 4.1.2.8
   Indoleglycerol phosphate => Glyceraldehyde3-phosphate + indol  (cytosol)
   Genes: peg.1266

9. L-Serine hydro-lyase (adding indoleglycerol-phosphate), EC 4.2.1.20
   L-Serine + indol => H2O + L-Tryptophan  (cytosol)
   Genes: peg.1266

10. Chorismate pyruvate-lyase (amino-accepting), EC 4.1.3.27
   L-Glutamine + Chorismate => Pyruvate + L-Glutamate + H+ + Anthranilate  (cytosol)
   Genes: peg.1270

11. Chorismate pyruvatemutase, EC 5.4.99.5
   Chorismate => Prephenate  (cytosol)
   Genes: peg.287

12. Prephenate:NAD+ oxidoreductase(decarboxylating), EC 1.3.1.12
   NAD + Prephenate => NADH + CO2 + p-hydroxyphenylpyruvate  (cytosol)
   Genes: peg.1367

13. Prephenate hydro-lyase (decarboxylating), EC 4.2.1.51
   H+ + Prephenate => H2O + CO2 + Phenylpyruvate  (cytosol)
   Genes: unknown gene

14. Phosphoenolpyruvate:D-erythrose-4-phosphate, EC 2.5.1.54
   H2O + Phosphoenolpyruvate + D-Erythrose4-phosphate => Phosphate + H+ + DAHP  (cytosol)
   Genes: peg.132

15. 2-Dehydro-3-deoxy-D-arabino-heptonate 7-phosphate phosphate-lyase, EC 4.2.3.4
   DAHP => Phosphate + H+ + 5-Dehydroquinate  (cytosol)
   Genes: peg.279

16. 3-Dehydroquinate hydro-lyase, EC 4.2.1.10
   5-Dehydroquinate <=> H2O + 3-Dehydroshikimate  (cytosol)
   Genes: peg.1025

17. Shikimate:NADP+ 5-oxidoreductase, EC 1.1.1.25
   NADP + Shikimate <=> NADPH + H+ + 3-Dehydroshikimate  (cytosol)
   Genes: peg.1237

Genes: peg.279, peg.1266, peg.154, peg.655, peg.1270, peg.132, peg.1237, peg.1268, peg.397, peg.1267, peg.1367, peg.287, peg.1025